Pathway: Peptidoglycan biosynthesis - Pantoea sp. X85
KEGG pathway pane00550
Organism: Pantoea sp. X85 (Prokaryotes > Bacteria > Enterobacteria > Pantoea)
Genes are placed on KEGG's reference pathway by orthology. The organism may not use every step.
Only part of this genome's gene assignments is listed here.
Class: Metabolism > Glycan biosynthesis and metabolism

Peptidoglycan is a macromolecule made of long aminosugar strands cross-linked by short peptides. It forms the cell wall in bacteria surrounding the cytoplasmic membrane. The glycan strands are typically comprised of repeating N-acetylglucosamine (GlcNAc) and N-acetylmuramic acid (MurNAc) disaccharides. Each MurNAc is linked to a peptide of three to five amino acid residues. Disaccharide subunits are first assembled on the cytoplasmic side of the bacterial membrane on a polyisoprenoid anchor (lipid I and II). Polymerization of disaccharide subunits by transglycosylases and cross-linking of glycan strands by transpeptidases occur on the other side of the membrane. Bacterial cell wall biosynthesis inhibitors form a major class of antibiotics.

## Reactions
UDP-N-acetyl-alpha-D-glucosamine => UDP-N-acetyl-3-(1-carboxyvinyl)-D-glucosamine. Phosphoenolpyruvate + UDP-N-acetyl-alpha-D-glucosamine <=> UDP-N-acetyl-3-(1-carboxyvinyl)-D-glucosamine + Orthophosphate (R00660, EC 2.5.1.7). Catalysed by UDP-N-acetylglucosamine 1-carboxyvinyltransferase: murA (P6287_02375).
UDP-N-acetyl-3-(1-carboxyvinyl)-D-glucosamine => UDP-N-acetylmuramate. UDP-N-acetylmuramate + NAD+ <=> UDP-N-acetyl-3-(1-carboxyvinyl)-D-glucosamine + NADH + H+ (R03191, EC 1.3.1.98). Catalysed by UDP-N-acetylmuramate dehydrogenase: murB (P6287_01085).
UDP-N-acetylmuramate => UDP-N-acetylmuramoyl-L-alanine. ATP + UDP-N-acetylmuramate + L-Alanine <=> ADP + Orthophosphate + UDP-N-acetylmuramoyl-L-alanine (R03193, EC 6.3.2.8). Catalysed by UDP-N-acetylmuramate--alanine ligase: murC (P6287_03550).
UDP-N-acetylmuramoyl-L-alanine => UDP-N-acetylmuramoyl-L-alanyl-D-glutamate. ATP + UDP-N-acetylmuramoyl-L-alanine + D-Glutamate <=> ADP + Orthophosphate + UDP-N-acetylmuramoyl-L-alanyl-D-glutamate (R02783, EC 6.3.2.9). Catalysed by UDP-N-acetylmuramoylalanine--D-glutamate ligase: murD (P6287_03535).
UDP-N-acetylmuramoyl-L-alanyl-gamma-D-glutamyl-L-lysine + D-Alanyl-D-alanine => UDPMurNAc(oyl-L-Ala-D-gamma-Glu-L-Lys-D-Ala-D-Ala). ATP + UDP-N-acetylmuramoyl-L-alanyl-gamma-D-glutamyl-L-lysine + D-Alanyl-D-alanine <=> ADP + Orthophosphate + UDPMurNAc(oyl-L-Ala-D-gamma-Glu-L-Lys-D-Ala-D-Ala) (R04573, EC 6.3.2.10). Catalysed by UDP-N-acetylmuramoyl-tripeptide--D-alanyl-D-alanine ligase: murF (P6287_03525).
UDPMurNAc(oyl-L-Ala-D-gamma-Glu-L-Lys-D-Ala-D-Ala) + di-trans,poly-cis-Undecaprenyl phosphate => MurAc(oyl-L-Ala-D-gamma-Glu-L-Lys-D-Ala-D-Ala)-diphospho-undecaprenol. UDPMurNAc(oyl-L-Ala-D-gamma-Glu-L-Lys-D-Ala-D-Ala) + di-trans,poly-cis-Undecaprenyl phosphate <=> UMP + MurAc(oyl-L-Ala-D-gamma-Glu-L-Lys-D-Ala-D-Ala)-diphospho-undecaprenol (R05629, EC 2.7.8.13). Catalysed by phospho-N-acetylmuramoyl-pentapeptide-transferase: mraY (P6287_03530).
MurAc(oyl-L-Ala-D-gamma-Glu-L-Lys-D-Ala-D-Ala)-diphospho-undecaprenol => Undecaprenyl-diphospho-N-acetylmuramoyl-(N-acetylglucosamine)-L-alanyl-gamma-D-glutamyl-L-lysyl-D-alanyl-D-alanine. MurAc(oyl-L-Ala-D-gamma-Glu-L-Lys-D-Ala-D-Ala)-diphospho-undecaprenol + UDP-N-acetyl-alpha-D-glucosamine <=> Undecaprenyl-diphospho-N-acetylmuramoyl-(N-acetylglucosamine)-L-alanyl-gamma-D-glutamyl-L-lysyl-D-alanyl-D-alanine + UDP (R05662, EC 2.4.1.227). Catalysed by UDP-N-acetylglucosamine--N-acetylmuramyl-(pentapeptide) pyrophosphoryl-undecaprenol N-acetylglucosamine transferase: murG (P6287_03545).
UDP-N-acetylmuramoyl-L-alanyl-D-glutamate => UDP-N-acetylmuramoyl-L-alanyl-gamma-D-glutamyl-meso-2,6-diaminopimelate. ATP + UDP-N-acetylmuramoyl-L-alanyl-D-glutamate + meso-2,6-Diaminoheptanedioate <=> ADP + Orthophosphate + UDP-N-acetylmuramoyl-L-alanyl-gamma-D-glutamyl-meso-2,6-diaminopimelate (R02788, EC 6.3.2.13). Catalysed by UDP-N-acetylmuramoyl-L-alanyl-D-glutamate--2,6-diaminopimelate ligase: murE (P6287_03520).
UDP-N-acetylmuramoyl-L-alanyl-gamma-D-glutamyl-meso-2,6-diaminopimelate + D-Alanyl-D-alanine => UDP-N-acetylmuramoyl-L-alanyl-D-glutamyl-6-carboxy-L-lysyl-D-alanyl-D-alanine. ATP + UDP-N-acetylmuramoyl-L-alanyl-gamma-D-glutamyl-meso-2,6-diaminopimelate + D-Alanyl-D-alanine <=> ADP + Orthophosphate + UDP-N-acetylmuramoyl-L-alanyl-D-glutamyl-6-carboxy-L-lysyl-D-alanyl-D-alanine (R04617, EC 6.3.2.10). Catalysed by UDP-N-acetylmuramoyl-tripeptide--D-alanyl-D-alanine ligase: murF.
UDP-N-acetylmuramoyl-L-alanyl-D-glutamyl-6-carboxy-L-lysyl-D-alanyl-D-alanine + di-trans,poly-cis-Undecaprenyl phosphate => Undecaprenyl-diphospho-N-acetylmuramoyl-L-alanyl-D-glutamyl-meso-2,6-diaminopimeloyl-D-alanyl-D-alanine. UDP-N-acetylmuramoyl-L-alanyl-D-glutamyl-6-carboxy-L-lysyl-D-alanyl-D-alanine + di-trans,poly-cis-Undecaprenyl phosphate <=> UMP + Undecaprenyl-diphospho-N-acetylmuramoyl-L-alanyl-D-glutamyl-meso-2,6-diaminopimeloyl-D-alanyl-D-alanine (R05630, EC 2.7.8.13). Catalysed by phospho-N-acetylmuramoyl-pentapeptide-transferase: mraY.
Undecaprenyl-diphospho-N-acetylmuramoyl-L-alanyl-D-glutamyl-meso-2,6-diaminopimeloyl-D-alanyl-D-alanine => Undecaprenyl-diphospho-N-acetylmuramoyl-(N-acetylglucosamine)-L-alanyl-D-glutamyl-meso-2,6-diaminopimeloyl-D-alanyl-D-alanine. Undecaprenyl-diphospho-N-acetylmuramoyl-L-alanyl-D-glutamyl-meso-2,6-diaminopimeloyl-D-alanyl-D-alanine + UDP-N-acetyl-alpha-D-glucosamine <=> Undecaprenyl-diphospho-N-acetylmuramoyl-(N-acetylglucosamine)-L-alanyl-D-glutamyl-meso-2,6-diaminopimeloyl-D-alanyl-D-alanine + UDP (R05032, EC 2.4.1.227). Catalysed by UDP-N-acetylglucosamine--N-acetylmuramyl-(pentapeptide) pyrophosphoryl-undecaprenol N-acetylglucosamine transferase: murG.
UDP-N-acetyl-3-(1-carboxyvinyl)-D-glucosamine => UDP-N-acetylmuramate. UDP-N-acetylmuramate + NADP+ <=> UDP-N-acetyl-3-(1-carboxyvinyl)-D-glucosamine + NADPH + H+ (R03192, EC 1.3.1.98). Catalysed by UDP-N-acetylmuramate dehydrogenase: murB.
trans,trans-Farnesyl diphosphate => di-trans,poly-cis-Undecaprenyl diphosphate. trans,trans-Farnesyl diphosphate + 8 Isopentenyl diphosphate <=> di-trans,poly-cis-Undecaprenyl diphosphate + 8 Diphosphate (R06447, EC 2.5.1.31). Catalysed by undecaprenyl diphosphate synthase: ispU (P6287_03940).
di-trans,poly-cis-Undecaprenyl diphosphate => di-trans,poly-cis-Undecaprenyl phosphate. di-trans,poly-cis-Undecaprenyl diphosphate + H2O <=> di-trans,poly-cis-Undecaprenyl phosphate + Orthophosphate (R05627, EC 3.6.1.27). Catalysed by undecaprenyl-diphosphatase: bacA (P6287_16630); undecaprenyl-diphosphatase: ybjG (P6287_06595).

## Other genes on the map
ftsW (P6287_03540): peptidoglycan glycosyltransferase [K03588; EC 2.4.99.28]
mtgA (P6287_02285): peptidoglycan glycosyltransferase [K03814; EC 2.4.99.28]
mrcB (P6287_03820): penicillin-binding protein 1B [K05365; EC 2.4.99.28, 3.4.16.4]
mrcA (P6287_17905): penicillin-binding protein 1A [K05366; EC 2.4.99.28, 3.4.16.4]
pbpC (P6287_14425): penicillin-binding protein 1C [K05367; EC 2.4.99.28]
mrdA (P6287_05600): penicillin-binding protein 2 [K05515; EC 3.4.16.4]
mrdA (P6287_16245): penicillin-binding protein 2 [K05515; EC 3.4.16.4]
mrdB (P6287_05595): peptidoglycan glycosyltransferase [K05837; EC 2.4.99.28]
